Organism: Bos taurus
Category: Metabolic

Summary:
A triglyceride (TG, triacylglycerol, TAG, or triacylglyceride) is an ester derived from glycerol and three fatty acids. Triglycerides are the main constituents of body fat in humans and other animals, as well as vegetable fat. They are also present in the blood to enable the bidirectional transference of adipose fat and blood glucose from the liver, and are a major component of human skin oils (Wikipedia). De novo biosynthesis of triglycerides is also known as the phosphatidic acid pathway, and it is mainly associated with the liver and adipose tissue. All membrane-localized enzymes are coloured dark green in the image. First, dihydroxyacetone phosphate (or glycerone phosphate) from glycolysis is used by the cytosolic enzyme glycerol-3-phosphate dehydrogenase [NAD(+)] to synthesize sn-glycerol 3-phosphate. Second, the mitochondrial outer membrane enzyme glycerol-3-phosphate acyltransferase esterifies an acyl-group to the sn-1 position of sn-glycerol 3-phosphate to form 1-acyl-sn-glycerol 3-phosphate (lysophosphatidic acid or LPA). The next three steps are localized to the endoplasmic reticulum membrane. The enzyme 1-acyl-sn-glycerol-3-phosphate acyltransferase converts LPA into phosphatidic acid (1,2-diacyl-sn-glycerol 3-phosphate) by esterifying an acyl-group to the sn-2 position of the glycerol backbone. Next, magnesium-dependent phosphatidate phosphatase catalyzes the conversion of phosphatidic acid into diacylglycerol. Last, the enzyme diacylglycerol O-acyltransferase synthesizes triacylglycerol from diacylglycerol and a fatty acyl-CoA.

Steps:
1. NADH + Dihydroxyacetone phosphate + Hydrogen Ion => NAD + Glycerol 3-phosphate; catalyst: Glycerol-3-phosphate dehydrogenase [NAD(+)], cytoplasmic (GPD1)
2. Octanoyl-CoA + Glycerol 3-phosphate => Coenzyme A + LPA(8:0/0:0); catalyst: Dihydroxyacetone phosphate acyltransferase (GNPAT)
3. Transport: LPA(8:0/0:0) [Mitochondrial Outer Membrane] => LPA(8:0/0:0) [Endoplasmic Reticulum Membrane]
4. LPA(8:0/0:0) + Lauroyl-CoA => Coenzyme A + PA(8:0/12:0); catalyst: 1-acyl-sn-glycerol-3-phosphate acyltransferase alpha (AGPAT1)
5. PA(8:0/12:0) + Water => DG(8:0/12:0/0:0) + Phosphate; catalyst: Lipin 1 (LPIN1)
6. Isopentadecanoyl-CoA + DG(8:0/12:0/0:0) => Coenzyme A + TG(8:0/12:0/i-15:0); catalyst: Diacylglycerol O-acyltransferase 1 (DGAT1)

Linked pathways:
Glycolysis via Dihydroxyacetone phosphate

Proteins:
Glycerol-3-phosphate dehydrogenase [NAD(+)], cytoplasmic (GPD1, Q5EA88); Dihydroxyacetone phosphate acyltransferase (GNPAT, A4IF87); Lipin 1 (LPIN1, E1BPE8); Diacylglycerol O-acyltransferase 1 (DGAT1, Q8MK44); 1-acyl-sn-glycerol-3-phosphate acyltransferase alpha (AGPAT1, Q95JH2)

Metabolites:
Coenzyme A; DG(8:0/12:0/0:0); Dihydroxyacetone phosphate; Glycerol 3-phosphate; Hydrogen Ion; Isopentadecanoyl-CoA; LPA(8:0/0:0); Lauroyl-CoA; NAD; NADH; Octanoyl-CoA; PA(8:0/12:0); Phosphate; TG(8:0/12:0/i-15:0); Water

Pathway: De Novo Triacylglycerol Biosynthesis TG(8:0/12:0/i-15:0) (SMP0110074, PW111117)